Porphyrin and chlorophyll metabolism in Lacticaseibacillus rhamnosus
Subsystem of Lactobacillus rhamnosus strain Lrh12 (Tjmoutinho/Lactobacillus), a genome-scale metabolic model of Lacticaseibacillus rhamnosus. It holds 14 reactions and 3 genes.
The model file names no subsystems; reactions are grouped by the subsystem or pathway that their identifiers have in BiGG, VMH, KEGG or MetaCyc, so a group may be only a fragment of its pathway.

1. L-Glutamate:tRNA(Glu) ligase (AMP-forming), EC 6.1.1.17, 6.1.1.24
   ATP + L-Glutamate + tRNA-Glu → PPi + AMP + H+ + L-Glutamyl-tRNA-Glu  (cytosol)
   Genes: 47715_._169_._peg_._996

2. Coproporphyrinogen:oxygen oxidoreductase(decarboxylating), EC 1.3.3.3
   O2 + 2 H+ + CoproporphyrinogenIII ⇌ 2 H2O + 2 CO2 + ProtoporphyrinogenIX  (cytosol)
   Genes: 47715_._169_._peg_._1799

3. protoheme ferro-lyase (protoporphyrin-forming), EC 4.99.1.1
   Protoporphyrin + Fe2+ ⇌ Heme + 2 H+  (cytosol)
   Genes: 47715_._169_._peg_._2111

4. Protoporphyrinogen-IX:oxygen oxidoreductase, EC 1.3.3.4
   6 H2O + 2 Protoporphyrin → 3 O2 + 2 ProtoporphyrinogenIX  (cytosol)

5. Uroporphyrinogen-III carboxy-lyase, EC 4.1.1.37
   4 CO2 + CoproporphyrinogenIII → 4 H+ + UroporphyrinogenIII  (cytosol)

6. S-Adenosyl-L-methionine:uroporphyrin-III C-methyltransferase, EC 2.1.1.107
   2 S-Adenosyl-L-methionine + UroporphyrinogenIII → 2 S-Adenosyl-homocysteine + H+ + Precorrin 2  (cytosol)

7. S-Adenosyl-L-methionine:uroporphyrin-III C-methyltransferase, EC 1.3.1.76
   NAD + Precorrin 2 → NADH + 2 H+ + Sirohydrochlorin  (cytosol)

8. S-Adenosyl-L-methionine:uroporphyrin-III C-methyltransferase, EC 4.99.1.4
   Sirohydrochlorin + Fe2+ → 2 H+ + Siroheme  (cytosol)

9. ATP:cobinamide Cobeta-adenosyltransferase, EC 2.5.1.17
   ATP + H+ + Cobinamide → Triphosphate + Adenosyl cobinamide  (cytosol)

10. rxn04413, EC 2.7.1.156
   GTP + Adenosyl cobinamide → GDP + H+ + Adenosyl cobinamide phosphate  (cytosol)

11. Adenosyl cobinamide phosphate guanyltransferase, EC 2.7.7.62
   GTP + Adenosyl cobinamide phosphate → PPi + H+ + Adenosylcobinamide-GDP  (cytosol)

12. Adenosylcobalamin 5'-phosphate synthase, EC 2.7.8.26
   alpha-Ribazole + Adenosylcobinamide-GDP → H+ + GMP + Calomide  (cytosol)

13. Nicotinate-nucleotide:dimethylbenzimidazole phospho-D-ribosyltransferase, EC 2.4.2.21
   Nicotinate ribonucleotide + Dimethylbenzimidazole → H+ + Niacin + alpha-Ribazole 5'-phosphate  (cytosol)

14. alpha-ribazole 5-phosphate phosphatase, EC 3.1.3.73
   H2O + alpha-Ribazole 5'-phosphate → Phosphate + alpha-Ribazole  (cytosol)

Genes: 47715_._169_._peg_._996, 47715_._169_._peg_._1799, 47715_._169_._peg_._2111